CP060288 (sDiegoMart/coralme): Histidine metabolism
Organism: an organism or community that the file does not name
12 reactions and 16 genes.
The model file names no subsystems; reactions are grouped by the subsystem or pathway that their identifiers have in BiGG, VMH, KEGG or MetaCyc, so a group may be only a fragment of its pathway.

- ATP + 5-Phospho-alpha-D-ribose 1-diphosphate -> Diphosphate + 1-(5-Phosphoribosyl)-ATP in the cytosol. ATP phosphoribosyltransferase (EC 2.4.2.17), encoded by G_PA14_57800 and G_PA14_65250.
- H2O + 1-(5-Phosphoribosyl)-ATP -> H+ + Diphosphate + 1-(5-Phosphoribosyl)-AMP in the cytosol. Phosphoribosyl-ATP pyrophosphatase (EC 3.6.1.31), encoded by G_PA14_66950.
- H2O + 1-(5-Phosphoribosyl)-AMP -> 1-(5-Phosphoribosyl)-5-[(5-phosphoribosylamino)methylideneamino]imidazole-4-carboxamide in the cytosol. Phosphoribosyl-AMP cyclohydrolase (EC 3.5.4.19), encoded by G_PA14_66940.
- 1-(5-Phosphoribosyl)-5-[(5-phosphoribosylamino)methylideneamino]imidazole-4-carboxamide <-> 5-[(5-phospho-1-deoxyribulos-1-ylamino)methylideneamino]-1-(5-phosphoribosyl)imidazole-4-carboxamide in the cytosol. 1-(5-phosphoribosyl)-5-[(5-phosphoribosylamino)methylideneamino)imidazole-4-carboxamide isomerase (EC 5.3.1.16), encoded by G_PA14_67890.
- L-Glutamine + 5-[(5-phospho-1-deoxyribulos-1-ylamino)methylideneamino]-1-(5-phosphoribosyl)imidazole-4-carboxamide -> L-Glutamate + H+ + 5-Amino-1-(5-Phospho-D-ribosyl)imidazole-4-carboxamide + D-erythro-1-(Imidazol-4-yl)glycerol 3-phosphate in the cytosol. Imidazole-glycerol-3-phosphate synthase (EC 2.4.2.-, 4.1.3.-), encoded by G_PA14_67880 and G_PA14_67920.
- D-erythro-1-(Imidazol-4-yl)glycerol 3-phosphate -> H2O + 3-(Imidazol-4-yl)-2-oxopropyl phosphate in the cytosol. Imidazoleglycerol-phosphate dehydratase (EC 4.2.1.19), encoded by G_PA14_67930.
- L-Glutamate + 3-(Imidazol-4-yl)-2-oxopropyl phosphate -> 2-Oxoglutarate + L-Histidinol phosphate in the cytosol. Histidinol-phosphate transaminase (EC 2.6.1.9), encoded by G_PA14_23290 or G_PA14_57770.
- H2O + L-Histidinol phosphate -> Phosphate + L-Histidinol in the cytosol. Histidinol-phosphatase (EC 3.1.3.15, 3.1.3.82, 3.1.3.83), encoded by G_PA14_00070 or G_PA14_04380.
- H2O + 2 NAD+ + L-Histidinol -> 3 H+ + 2 NADH + L-Histidine in the cytosol. Histidinol dehydrogenase (EC 1.1.1.23), encoded by G_PA14_57780.
- L-Histidine -> Ammonium + Urocanate in the cytosol. Histidase r (EC 4.3.1.3, 1.8.4.-), encoded by G_PA14_67320.
- H2O + Urocanate -> 4-Imidazolone-5-propanoate in the cytosol. Urocanase (EC 4.2.1.49), encoded by G_PA14_67350.
- H2O + 4-Imidazolone-5-propanoate -> H+ + N-Formimidoyl-L-glutamate in the cytosol. Imidazolonepropionase (EC 3.5.2.-, 3.5.2.7), encoded by G_PA14_67250.